AGORA2 Salmonella enterica subsp enterica serovar Agona str 36 H 00: Beta-alanine metabolism
Organism: Salmonella enterica subsp enterica serovar Agona str 36 H 00
8 reactions and 18 genes.

- 4-Aminobutanal + H2O + NAD+ → 4-Aminobutanoate + 2 H+ + NADH in the cytosol. Aminobutyraldehyde Dehydrogenase (EC 1.2.1.-, 1.2.1.19, 1.2.1.3), encoded by (WP_000183988.1 or WP_000985847.1 or WP_001075642.1 or WP_000153505.1 or SA36_RS09795 or WP_001097674.1) or SA36_RS17635 or (SA36_RS15020 or WP_000799940.1 or WP_001289141.1).
- 4-Aminobutanal + H2O + NADP+ ⇌ 4-Aminobutanoate + 2 H+ + NADPH in the cytosol. 4-Aminobutyraldehyde:nad[c]+ oxidoreductase (EC 1.2.1.3), encoded by WP_001097674.1 or WP_000153505.1 or SA36_RS09795 or WP_000985847.1 or WP_001075642.1 or WP_000183988.1.
- L-aspartate + H+ → beta-alanine + CO2 in the cytosol. Aspartate 1-Decarboxylase (EC 4.1.1.11, 4.1.1.15), encoded by 1265617.3.4339.peg.
- Anserine + H2O ⇌ 3-Methylhistidine + beta-alanine in the cytosol. beta-Alanyl-N(pai)-methyl-L-histidine hydrolase, encoded by WP_000444529.1.
- beta-Alanopine + H2O + NAD+ ⇌ beta-alanine + H+ + NADH + Pyruvate in the cytosol. N-(D-1-carboxyethyl)-beta-alanine:NAD+ oxidoreductase(beta-alanine-forming), encoded by SA36_RS11925 or WP_000624379.1.
- H2O + N-Acetyl-beta-alanine ⇌ Acetate + beta-alanine in the cytosol. N-Acetyl-beta-alanine amidohydrolase, encoded by SA36_RS07965 or WP_000271186.1.
- beta-Alanyl-CoA ⇌ H+ + Ammonium + acryloyl-CoA(4-) in the cytosol. beta-Alanyl-CoA cmmonia-lyase, encoded by WP_001230059.1 or SA36_RS25150.
- beta-Aminopropion aldehyde + H2O + NAD+ → beta-alanine + 2 H+ + NADH in the cytosol. Beta-Aminopropion Aldehyde:NAD+ Oxidoreductase, encoded by WP_000183988.1 or WP_001075642.1 or WP_000985847.1 or SA36_RS09795 or WP_000153505.1 or WP_001097674.1.